AGORA2 Blautia nov ERR2230072: Glycolysis/gluconeogenesis
Organism: Blautia nov ERR2230072
23 reactions and 34 genes.

reaction | equation | compartment | EC | gene rule | PMID
alcohol dehydrogenase (ethanol) | Ethanol + Nicotinamide adenine dinucleotide <-> Acetaldehyde + proton + Nicotinamide adenine dinucleotide - reduced | cytosol | 1.1.1.1, 1.1.1.71 | ERR2230072.contigs.RAST.CDS.886 or ERR2230072.contigs.RAST.CDS.1099 or ERR2230072.contigs.RAST.CDS.1741 or ERR2230072.contigs.RAST.CDS.2410 | -
Aldehyde Dehydrogenase (Acetaldehyde, NAD) | Acetaldehyde + Water + Nicotinamide adenine dinucleotide -> Acetate + 2 proton + Nicotinamide adenine dinucleotide - reduced | cytosol | 1.2.1.3, 1.2.1.5 | ERR2230072.contigs.RAST.CDS.1740 or ERR2230072.contigs.RAST.CDS.1507 | -
Enolase | D-Glycerate 2-phosphate <-> Water + Phosphoenolpyruvate | cytosol | 4.2.1.11 | ERR2230072.contigs.RAST.CDS.1187 or ERR2230072.contigs.RAST.CDS.2054 | -
Pyruvate Kinase | ADP + proton + Phosphoenolpyruvate -> ATP + Pyruvate | cytosol | 2.7.1.40 | ERR2230072.contigs.RAST.CDS.685 | -
L-Lactate Dehydrogenase | L-lactate + Nicotinamide adenine dinucleotide <-> proton + Nicotinamide adenine dinucleotide - reduced + Pyruvate | cytosol | 1.1.1.27 | ERR2230072.contigs.RAST.CDS.1218 | -
Pyruvate,phosphate dikinase. | ATP + hydrogenphosphate + Pyruvate -> AMP + proton + Phosphoenolpyruvate + Diphosphate | cytosol | 2.7.9.1 | ERR2230072.contigs.RAST.CDS.3185 | -
fructose-1-phosphate kinase | ATP + D-Fructose 1-phosphate -> ADP + D-Fructose 1,6-bisphosphate + proton | cytosol | 2.7.1.56 | (ERR2230072.contigs.RAST.CDS.2330 or ERR2230072.contigs.RAST.CDS.1777) and unknown gene | -
Fructose-Bisphosphate Aldolase | D-Fructose 1,6-bisphosphate <-> Dihydroxyacetone phosphate + Glyceraldehyde 3-phosphate | cytosol | 4.1.2.13 | ERR2230072.contigs.RAST.CDS.1717 or ERR2230072.contigs.RAST.CDS.2484 or ERR2230072.contigs.RAST.CDS.2322 or ERR2230072.contigs.RAST.CDS.2334 | -
Triose-Phosphate Isomerase | Dihydroxyacetone phosphate <-> Glyceraldehyde 3-phosphate | cytosol | 5.3.1.1 | ERR2230072.contigs.RAST.CDS.1322 | -
Glyceraldehyde-3-Phosphate Dehydrogenase | Glyceraldehyde 3-phosphate + Nicotinamide adenine dinucleotide + hydrogenphosphate <-> 3-Phospho-D-glyceroyl phosphate + proton + Nicotinamide adenine dinucleotide - reduced | cytosol | 1.2.1.12, 1.2.1.59 | ERR2230072.contigs.RAST.CDS.1324 | -
Phosphoglycerate Kinase | 3-Phospho-D-glycerate + ATP <-> 3-Phospho-D-glyceroyl phosphate + ADP | cytosol | 2.7.2.3 | ERR2230072.contigs.RAST.CDS.1323 | -
Fructose-Bisphosphatase | D-Fructose 1,6-bisphosphate + Water -> D-Fructose 6-phosphate + hydrogenphosphate | cytosol | 3.1.3.11 | ERR2230072.contigs.RAST.CDS.2730 | -
beta-D-Glucose 6-phosphate ketol-isomerase | beta-D-glucose 6-phosphate <-> D-Fructose 6-phosphate | cytosol | 5.3.1.9 | ERR2230072.contigs.RAST.CDS.981 | -
Phosphofructokinase | ATP + D-Fructose 6-phosphate -> ADP + D-Fructose 1,6-bisphosphate + proton | cytosol | 2.7.1.11 | ERR2230072.contigs.RAST.CDS.1722 or ERR2230072.contigs.RAST.CDS.3184 or ERR2230072.contigs.RAST.CDS.327 or ERR2230072.contigs.RAST.CDS.554 | -
Glucose-6-Phosphate Isomerase | D-Glucose 6-phosphate <-> D-Fructose 6-phosphate | cytosol | 5.3.1.9 | ERR2230072.contigs.RAST.CDS.981 | -
aldose 1-epimerase (glucose), reversible | beta D-glucose <-> D-glucose | cytosol | 5.1.3.3 | ERR2230072.contigs.RAST.CDS.2000 | -
Hexokinase (D-Glucose:ATP) | ATP + D-glucose -> ADP + D-Glucose 6-phosphate + proton | cytosol | 2.7.1.1, 2.7.1.2 | ERR2230072.contigs.RAST.CDS.2509 or ERR2230072.contigs.RAST.CDS.297 | -
alpha-D-Glucose 6-phosphate ketol-isomerase | D-Glucose 6-phosphate <-> beta-D-glucose 6-phosphate | cytosol | 5.3.1.9 | ERR2230072.contigs.RAST.CDS.981 | -
glucose-1-phosphate adenylyltransferase | ATP + D-Glucose 1-phosphate + proton -> ADP alpha-D-glucoside(2-) + Diphosphate | cytosol | 2.7.7.27 | (ERR2230072.contigs.RAST.CDS.565 or ERR2230072.contigs.RAST.CDS.566 or ERR2230072.contigs.RAST.CDS.737) and ERR2230072.contigs.RAST.CDS.736 | -
ATPD-glucose 6-phosphotransferase | ATP + beta D-glucose -> ADP + beta-D-glucose 6-phosphate + proton | cytosol | 2.7.1.1 | ERR2230072.contigs.RAST.CDS.2509 or ERR2230072.contigs.RAST.CDS.297 | -
Phosphofructokinase | ATP + D-Tagatose 6-phosphate -> ADP + proton + D-Tagatose 1,6-biphosphate | cytosol | 2.7.1.11 | (unknown gene and (ERR2230072.contigs.RAST.CDS.1777 or ERR2230072.contigs.RAST.CDS.2330)) or (ERR2230072.contigs.RAST.CDS.327 or ERR2230072.contigs.RAST.CDS.554 or ERR2230072.contigs.RAST.CDS.3184 or ERR2230072.contigs.RAST.CDS.1722) | -
Phosphoglycerate Mutase | D-Glycerate 2-phosphate <-> 3-Phospho-D-glycerate | cytosol | 5.4.2.1, 5.4.2.11, 5.4.2.12 | ERR2230072.contigs.RAST.CDS.1319 | -
D-Glyceraldehyde:NAD+ Oxidoreductase Ec:1.2.1.3 | D-Glyceraldehyde + Water + Nicotinamide adenine dinucleotide <-> D-glycerate + 2 proton + Nicotinamide adenine dinucleotide - reduced | cytosol | 1.2.1.3 | ERR2230072.contigs.RAST.CDS.1740 or ERR2230072.contigs.RAST.CDS.1507 | -